Cardiolipin Biosynthesis CL(14:0/i-15:0/i-21:0/a-25:0) (SMP0277946)

Organism: Mus musculus
Category: Metabolite Pathway / Metabolic

Description
Cardiolipin (CL) is an important component of the inner mitochondrial membrane where it constitutes about 20% of the total lipid composition. It is essential for the optimal function of numerous enzymes that are involved in mitochondrial energy metabolism (Wikipedia). Cardiolipin biosynthesis occurs mainly in the mitochondria, but there also exists an alternative synthesis route for CDP-diacylglycerol that takes place in the endoplasmic reticulum. This second route may supplement this pathway. All membrane-localized enzymes are coloured dark green in the image. First, dihydroxyacetone phosphate (or glycerone phosphate) from glycolysis is used by the cytosolic enzyme glycerol-3-phosphate dehydrogenase [NAD(+)] to synthesize sn-glycerol 3-phosphate. Second, the mitochondrial outer membrane enzyme glycerol-3-phosphate acyltransferase esterifies an acyl-group to the sn-1 position of sn-glycerol 3-phosphate to form 1-acyl-sn-glycerol 3-phosphate (lysophosphatidic acid or LPA). Third, the enzyme 1-acyl-sn-glycerol-3-phosphate acyltransferase converts LPA into phosphatidic acid (PA or 1,2-diacyl-sn-glycerol 3-phosphate) by esterifying an acyl-group to the sn-2 position of the glycerol backbone. PA is then transferred to the inner mitochondrial membrane to continue cardiolipin synthesis. Fourth, magnesium-dependent phosphatidate cytidylyltransferase catalyzes the conversion of PA into CDP-diacylglycerol. Fifth, CDP-diacylglycerol--glycerol-3-phosphate 3-phosphatidyltransferase synthesizes phosphatidylglycerophosphate (PGP). Sixth, phosphatidylglycerophosphatase and protein-tyrosine phosphatase dephosphorylates PGP to form phosphatidylglycerol (PG). Last, cardiolipin synthase catalyzes the synthesis of cardiolipin by transferring a phosphatidyl group from a second CDP-diacylglycerol to PG. It requires a divalent metal cation cofactor.

References
PMID 3027100, PMID 3755721, PMID 3015943, PMID 1721057, PMID 16682971, PMID 16141072